Path2Models BMID000000141418: Alanine, aspartate and glutamate metabolism
Organism: Dehalococcoides ethenogenes (strain 195)
16 reactions and 26 genes.
The model assigns no subsystems; reactions are grouped by the KEGG pathway of their KEGG reaction, so a group may be only a fragment of its pathway. Arrows are two-way because the pipeline did not curate directions.

- H2O + L-glutamine zwitterion + 5-phosphoribosyl diphosphate <=> diphosphate(3-) + 5-phosphonato-D-ribosylaminium(1-) + L-glutamate in the intracellular. 5-phosphoribosylamine:diphosphate phospho-alpha-D-ribosyltransferase (glutamate-amidating) (EC 2.4.2.14), encoded by purF [DET1415] or MetaCyc_GJNF_1416_MONOMER.
- H2O + 2 ATP + L-glutamine zwitterion + bicarbonate <=> 2 H(+) + carbamoyl phosphate(2-) + 2 ADP + L-glutamate + phosphate in the intracellular. hydrogen-carbonate:L-glutamine amido-ligase (ADP-forming, carbamate-phosphorylating) (EC 6.3.5.5), encoded by carA [DET1201] or carB [DET1202] or MetaCyc_GJNF_1202_MONOMER or MetaCyc_GJNF_1203_MONOMER.
- H(+) + N-carbamoyl-L-aspartate(2-) + phosphate <=> carbamoyl phosphate(2-) + L-aspartate(1-) in the intracellular. carbamoyl-phosphate:L-aspartate carbamoyltransferase (EC 2.1.3.2), encoded by DET_RS06185 [DET1199] or MetaCyc_GJNF_1200_MONOMER.
- H(+) + IMP(2-) + L-aspartate(1-) + GTP <=> 2 H(+) + GDP(2-) + N(6)-(1,2-dicarboxylatoethyl)-AMP(4-) + phosphate in the intracellular. IMP:L-aspartate ligase (GDP-forming) (EC 6.3.4.4), encoded by DET_RS05075 [DET0976] or MetaCyc_GJNF_977_MONOMER.
- AMP + fumarate(2-) <=> N(6)-(1,2-dicarboxylatoethyl)-AMP(4-) in the intracellular. N6-(1,2-dicarboxyethyl)AMP AMP-lyase (fumarate-forming) (EC 4.3.2.2), encoded by purB [DET0840] or MetaCyc_GJNF_841_MONOMER.
- H(+) + diphosphate(3-) + AMP + (N(omega)-L-arginino)succinate(1-) <=> L-citrulline zwitterion + ATP + L-aspartate(1-) in the intracellular. L-Citrulline:L-aspartate ligase (AMP-forming) (EC 6.3.4.5), encoded by DET_RS06470 [DET1260] or MetaCyc_GJNF_1261_MONOMER.
- H2O + ATP + L-glutamine zwitterion + L-aspartate(1-) <=> H(+) + diphosphate(3-) + AMP + L-asparagine zwitterion + L-glutamate in the intracellular. L-aspartate:L-glutamine amido-ligase (AMP-forming) (EC 6.3.5.4), encoded by gltA [DET0038].
- H(+) + 2-oxoglutarate + L-glutamine zwitterion + NADPH <=> NADP(+) + 2 L-glutamate in the intracellular. L-Glutamate:NADP+ oxidoreductase (transaminating) (EC 1.4.1.13), encoded by gltA [DET0038] or MetaCyc_GJNF_1129_MONOMER or MetaCyc_GJNF_38_MONOMER.
- H(+) + NADH(2-) + 2-oxoglutarate + L-glutamine zwitterion <=> NAD(+) + 2 L-glutamate in the intracellular. L-glutamate:NAD+ oxidoreductase (transaminating) (EC 1.4.1.14), encoded by gltA [DET0038] or MetaCyc_GJNF_1129_MONOMER.
- H(+) + L-glutamine zwitterion + ADP + phosphate <=> NH4(+) + ATP + L-glutamate in the intracellular. L-Glutamate:ammonia ligase (ADP-forming) (EC 6.3.1.2), encoded by DET_RS05810 [DET1123] or MetaCyc_GJNF_1124_MONOMER.
- L-glutamine zwitterion + beta-D-fructofuranose 6-phosphate(2-) <=> 2-ammonio-2-deoxy-D-glucopyranose 6-phosphate(1-) + L-glutamate in the intracellular. L-glutamine:D-fructose-6-phosphate isomerase (deaminating) (EC 2.6.1.16), encoded by glmS [DET0531] or MetaCyc_GJNF_531_MONOMER.
- H2O + L-glutamine zwitterion <=> NH4(+) + L-glutamate in the intracellular. L-Glutamine amidohydrolase (EC 1.4.1.13, 1.4.7.1, 3.5.1.2, 3.5.1.38, 4.3.3.6, 6.3.5.4, 6.3.5.5), encoded by DET_RS05810 [DET1123] or MetaCyc_GJNF_380_MONOMER or MetaCyc_GJNF_1129_MONOMER or MetaCyc_GJNF_38_MONOMER or MetaCyc_GJNF_1202_MONOMER or MetaCyc_GJNF_1203_MONOMER.
- H2O + NAD(+) + L-glutamate <=> H(+) + NADH(2-) + NH4(+) + 2-oxoglutarate in the intracellular. L-glutamate:NAD+ oxidoreductase (deaminating) (EC 1.4.1.2, 1.4.1.3, 1.4.1.4), encoded by gltA [DET0038].
- H2O + NADP(+) + L-glutamate <=> H(+) + NH4(+) + 2-oxoglutarate + NADPH in the intracellular. L-Glutamate:NADP+ oxidoreductase (deaminating) (EC 1.4.1.13, 1.4.1.2, 1.4.1.3, 1.4.1.4), encoded by gltA [DET0038] or MetaCyc_GJNF_1129_MONOMER or MetaCyc_GJNF_38_MONOMER.
- oxaloacetate + L-glutamate <=> 2-oxoglutarate + L-aspartate(1-) in the intracellular. L-Aspartate:2-oxoglutarate aminotransferase (EC 2.6.1.1), encoded by MetaCyc_GJNF_740_MONOMER or MetaCyc_GJNF_1343_MONOMER.
- L-argininium(1+) + fumarate(2-) <=> (N(omega)-L-arginino)succinate(1-) in the intracellular. 2-(Nomega-L-arginino)succinate arginine-lyase (fumarate-forming) (EC 4.3.2.1), encoded by argH [DET1261] or MetaCyc_GJNF_1262_MONOMER.